Pseudomonas_syringae_pv__tomato_DC3000_SEED_model (roschlec/phdproject), a genome-scale metabolic model of Pseudomonas syringae: subsystems with one or two reactions
The model file names no subsystems; reactions are grouped by the subsystem or pathway that their identifiers have in BiGG, VMH, KEGG or MetaCyc, so a group may be only a fragment of its pathway.

Biosynthesis of siderophore group nonribosomal peptides
- H2O + Isochorismate -> Pyruvate + 2,3-Dihydroxy-2,3-dihydrobenzoate in the cytosol_0. Isochorismate pyruvate-hydrolase (EC 3.3.2.1), encoded by fig|6666666.380013.peg.1954 or fig|6666666.380013.peg.1439 or fig|6666666.380013.peg.2141 or fig|6666666.380013.peg.1437.

Caprolactam degradation
- H+ + 6-Oxohexanoate <-> H2O + Cyclohexan-1,2-dione in the cytosol_0. cyclohexane 1 2 dione acylhydrolase decyclizing (EC 3.7.1.11), encoded by fig|6666666.380013.peg.3762.
- H2O + O2 + Cyclohexanamine <-> NH3 + H2O2 + Cyclohexanone in the cytosol_0. Cyclohexylamine:oxygen oxidoreductase (deaminating) (EC 1.4.3.12), encoded by fig|6666666.380013.peg.4481.

superpathway of purines degradation in plants
- H2O + H+ + Guanosine <-> NH3 + Xanthosine in the cytosol_0. Guanosine aminohydrolase (EC 3.5.4.15), encoded by fig|6666666.380013.peg.5476.

glycerol-3-phosphate to cytochrome bo oxidase electron transfer
- Glycerol-3-phosphate + Ubiquinone-8 -> Glycerone-phosphate + Ubiquinol-8 in the cytosol_0. sn glycerol 3 phosphate ubiquinone 8 oxidoreductase (EC 1.1.5.3, 1.1.99.5), encoded by fig|6666666.380013.peg.4426.
- Glycerol-3-phosphate + 2-Demethylmenaquinone 8 -> Glycerone-phosphate + 2-Demethylmenaquinol 8 in the cytosol_0. anaerobic glycerol 3 phosphate dehydrogenase (EC 1.1.5.3, 1.1.99.5), encoded by fig|6666666.380013.peg.4426.

(aminomethyl)phosphonate degradation
- H2O + PPi -> 2 Phosphate + H+ in the cytosol_0. diphosphate phosphohydrolase (EC 3.6.1.1), encoded by fig|6666666.380013.peg.769 or fig|6666666.380013.peg.4888.

Chlorocyclohexane and chlorobenzene degradation
- cis-2-Chlorodienelactone <-> trans-2-Chlorodienelactone in the cytosol_0. cis 2 Chloro 4 carboxymethylenebut 2 en 1 4 olide cis trans isomerase (EC 5.2.1.10), encoded by fig|6666666.380013.peg.3767.

kievitone detoxification
- Kievitone hydrate <-> H2O + Kievitone in the cytosol_0. Kievitone-hydrate hydro-lyase (EC 4.2.1.95), encoded by fig|6666666.380013.peg.3976.

Phosphonate and phosphinate metabolism
- CTP + Ciliatine <-> PPi + H+ + CMPciliatine in the cytosol_0. CTP:ethanolamine-phosphate cytidylyltransferase (EC 2.7.7.14), encoded by fig|6666666.380013.peg.5134.

anaerobic aromatic compound degradation (Thauera aromatica)
- H2O + 6-Oxo-2-hydroxycyclohexane-1-carboxyl-CoA <-> H+ + 3-Hydroxypimelyl-CoA in the cytosol_0. rxn03872 (EC 3.1.2.-, 3.7.1.21), encoded by fig|6666666.380013.peg.1649.

2-deoxy-D-glucose 6-phosphate degradation
- NAD + 2-Deoxy-D-gluconate <-> NADH + H+ + 3-Dehydro-2-deoxy-D-gluconate in the cytosol_0. 2-deoxy-D-gluconate 3-dehydrogenase (EC 1.1.1.125), encoded by fig|6666666.380013.peg.1118.

pyruvate fermentation to opines
- H2O + NAD + beta-Alanopine <-> NADH + Pyruvate + H+ + beta-Alanine in the cytosol_0. N D 1 carboxyethyl beta alanine NAD plus oxidoreductase beta alanine forming (EC 1.5.1.26), encoded by fig|6666666.380013.peg.480.

Carbon fixation pathways in prokaryotes
- (3S)-Citryl-CoA <-> Acetyl-CoA + Oxaloacetate + H+ in the cytosol_0. 3S citryl CoA oxaloacetate lyase acetyl CoA forming (EC 4.1.3.34), encoded by fig|6666666.380013.peg.4063.
- Fumarate + FADH2 -> FAD + Succinate + H+ in the cytosol_0. Succinate:(acceptor) oxidoreductase (EC 1.3.99.1), encoded by fig|6666666.380013.peg.2306 or fig|6666666.380013.peg.2307 or (fig|6666666.380013.peg.2308 and unknown gene and fig|6666666.380013.peg.2309).

Flavonoid biosynthesis
- NADPH + 4 H+ + 3 Malonyl-CoA + 4-Coumaroyl-CoA <-> H2O + NADP + 4 CoA + 3 CO2 + Isoliquiritigenin in the cytosol_0. malonyl-CoA:4-coumaroyl-CoA malonyltransferase (cyclizing, reducing) (EC 1.3.1.-, 2.3.1.170, 2.3.1.74), encoded by fig|6666666.380013.peg.4576.

Cyanoamino acid metabolism
- L-Glutamate + L-3-Cyanoalanine <-> H2O + gamma-Glutamyl-beta-cyanoalanine in the cytosol_0. (5-Glutamyl)-peptide:amino-acid 5-glutamyltransferase (EC 2.3.2.2), encoded by fig|6666666.380013.peg.837.
- (Z)-Phenylacetaldehyde oxime <-> H2O + Benzyl cyanide in the cytosol_0. (Z)-phenylacetaldehyde-oxime hydro-lyase (EC 4.99.1.7), encoded by fig|6666666.380013.peg.114.

Monoterpenoid biosynthesis
- NADPH + O2 + H+ + (+)-Limonene <-> H2O + NADP + (+)-trans-Carveol in the cytosol_0. limonene NADPH oxygen oxidoreductase 6 hydroxylating (EC 1.14.13.80, 1.14.14.53), encoded by fig|6666666.380013.peg.5185.

fructan biosynthesis
- 2 Sucrose <-> D-Glucose + 1F-beta-D-Fructosylsucrose in the cytosol_0. sucrose sucrose 1 beta D fructosyltransferase (EC 2.4.1.99), encoded by fig|6666666.380013.peg.5233.

Steroid hormone biosynthesis
- H2O + Dehydroepiandrosterone sulfate <-> Sulfate + H+ + DHA in the cytosol_0. 3beta-Hydroxyandrost-5-en-17-one 3-sulfate sulfohydrolase (EC 3.1.6.2), encoded by fig|6666666.380013.peg.175.

glycerol degradation I
- Glycerol [cytosol_0] <-> Glycerol [extracellular_0]. glycerol transport in/out via diffusion reversible, encoded by fig|6666666.380013.peg.4423.

Xylene degradation
- Pyruvate + Propanal <-> 4-Hydroxy-2-oxohexanoate in the cytosol_0. 4-hydroxy-2-oxopentanoate aldolase(p-xylene) (EC 4.1.3.-, 4.1.3.39, 4.1.3.43), encoded by fig|6666666.380013.peg.3390.

citrate lyase activation
- ATP + Dephospho-CoA <-> Adenine + 2'-(5''-triphosphoribosyl)-3'-dephospho-CoA in the cytosol_0. ATP 3 dephospho CoA 5 triphosphoribosyltransferase (EC 2.4.2.52, 2.7.8.25), encoded by fig|6666666.380013.peg.1203.

Sphingolipid metabolism
- H2O + Digalactosylceramide <-> Galactose + Cerebroside in the cytosol_0. Digalactosylceramide galactohydrolase (EC 3.2.1.22), encoded by fig|6666666.380013.peg.943.
- Neu5Ac + Cerebroside <-> H2O + GM4 in the cytosol_0. Acylneuraminyl hydrolase (EC 3.2.1.18), encoded by fig|6666666.380013.peg.3515 or fig|6666666.380013.peg.3917 or fig|6666666.380013.peg.3352.

Flavone and flavonol biosynthesis
- S-Adenosyl-L-methionine + Myricetin <-> S-Adenosyl-homocysteine + H+ + Laricitrin in the cytosol_0. S-adenosyl-L-methionine:myricetin O-methyltransferase (EC 2.1.1.149, 2.1.1.267), encoded by fig|6666666.380013.peg.2857.
- S-Adenosyl-L-methionine + Laricitrin <-> S-Adenosyl-homocysteine + H+ + Syringetin in the cytosol_0. S-adenosyl-L-methionine:myricetin O-methyltransferase (EC 2.1.1.149), encoded by fig|6666666.380013.peg.2857.

superpathway of phospholipid biosynthesis I (bacteria)
- Glycerol-3-phosphate + strcoa -> CoA + 1-octadecanoyl-sn-glycerol 3-phosphate in the cytosol_0. acyl CoA sn glycerol 3 phosphate 1 O acyltransferase (EC 2.3.1.15), encoded by fig|6666666.380013.peg.1608.

Clavulanic acid biosynthesis
- L-Arginine + Glyceraldehyde3-phosphate <-> Phosphate + H+ + L-N2-(2-Carboxyethyl)arginine in the cytosol_0. rxn03762 (EC 2.5.1.66), encoded by fig|6666666.380013.peg.4711.

Polyketide sugar unit biosynthesis
- dTDP-4-oxo-6-deoxy-D-glucose <-> H2O + dTDP-3,4-dioxo-2,6-dideoxy-D-glucose in the cytosol_0. 4 6 Dideoxy 4 oxo dTDP D glucose 2 3 hydro lyase dTDP 3 4 dioxo 2 6 dideoxy D glucose forming (EC 4.2.1.-, 4.2.1.159), encoded by fig|6666666.380013.peg.3108.

Aminobenzoate degradation
- H2O + Benzamide -> NH3 + Benzoate in the cytosol_0. Acylamide aminohydrolase (EC 3.5.1.4), encoded by fig|6666666.380013.peg.1528 or fig|6666666.380013.peg.558.
- H+ + 4-Hydroxybenzoate <-> CO2 + Phenol in the cytosol_0. 4 hydroxybenzoate carboxy lyase phenol forming (EC 4.1.1.61), encoded by fig|6666666.380013.peg.5267.

Bisphenol degradation
- O2 + Resacetophenone <-> Formate + 2 H+ + 4-Hydroxybenzoate in the cytosol_0. 2,4'-dihydroxyacetophenone oxidoreductase (C-C-bond-cleaving) (EC 1.13.11.41), encoded by fig|6666666.380013.peg.3226.
- 1,2-Bis(4-hydroxyphenyl)-2-propanol <-> H2O + 4,4'-Dihydroxy-alpha-methylstilbene in the cytosol_0. rxn04694 (EC 4.2.1.-), encoded by fig|6666666.380013.peg.3108.

Arachidonic acid metabolism
- 2 GSH + 15(S)-HPETE <-> H2O + Oxidized glutathione + 15(S)-HETE in the cytosol_0. Glutathione: 15-HPETE oxidoreductase (EC 1.11.1.9), encoded by fig|6666666.380013.peg.1813 or fig|6666666.380013.peg.1248 or fig|6666666.380013.peg.1874.
- 2 GSH + 5(S)-HPETE <-> H2O + Oxidized glutathione + 5-HETE in the cytosol_0. Glutathione: 5-HPETE oxidoreductase (EC 1.11.1.9), encoded by fig|6666666.380013.peg.1813 or fig|6666666.380013.peg.1248 or fig|6666666.380013.peg.1874.

Ether lipid metabolism
- CMP + 2 H+ + Plasmenylethanolamine <-> CDPethanolamine + 1-Alkenyl-2-acylglycerol in the cytosol_0. rxn07261 (EC 2.7.8.1), encoded by fig|6666666.380013.peg.4682.
- CDPethanolamine + 1-Alkyl-2-acylglycerol <-> CMP + 2 H+ + 1-Alkyl-2-acylglycerophosphoethanolamine in the cytosol_0. CDPethanolamine 1 alkyl 2 acylglycerol ethanolaminephosphotransferase (EC 2.7.8.1), encoded by fig|6666666.380013.peg.4682.

Lipoic acid metabolism
- ATP + Lipoate <-> PPi + Lipoyl-AMP in the cytosol_0. ATP:lipoate adenylyltransferase (EC 2.7.7.63), encoded by fig|6666666.380013.peg.640.

Indole alkaloid biosynthesis
- S-Adenosyl-L-methionine + 16-Methoxy-2,3-dihydro-3-hydroxytabersonine <-> S-Adenosyl-homocysteine + H+ + Deacetoxyvindoline in the cytosol_0. S Adenosyl L methionine 16 methoxy 2 3 dihydro 3 hydroxytabersonine N methyltransferase (EC 2.1.1.99), encoded by fig|6666666.380013.peg.1020.

D-Arginine and D-ornithine metabolism
- Ornithine <-> D-Ornithine in the cytosol_0. ornithine racemase (EC 5.1.1.10, 5.1.1.12, 5.1.1.9), encoded by fig|6666666.380013.peg.3727.
- L-Arginine <-> D-Arginine in the cytosol_0. arginine racemase (EC 5.1.1.9), encoded by fig|6666666.380013.peg.3727.

superoxide radicals degradation
- 2 H+ + 2 O2- -> O2 + H2O2 in the cytosol_0. Superoxide:superoxide oxidoreductase (EC 1.15.1.1), encoded by fig|6666666.380013.peg.4634 or fig|6666666.380013.peg.1419 or fig|6666666.380013.peg.4729.

superpathway of chorismate metabolism
- H2O + GTP -> Formate + H+ + 7,8-Dihydroneopterin 3'-triphosphate in the cytosol_0. GTP 7,8-8,9-dihydrolase (EC 3.5.4.16), encoded by (fig|6666666.380013.peg.1260 or fig|6666666.380013.peg.2137) or fig|6666666.380013.peg.2713.
- Farnesylfarnesylgeraniol + 1-4-Dihydroxy-2-naphthoate -> CO2 + 2-Demethylmenaquinol 8 + PPi in the cytosol_0. 1,4-dihydroxy-2-naphthoate octaprenyltransferase (EC 2.5.1.74), encoded by unknown gene.

choline-O-sulfate degradation
- H2O + Choline sulfate -> Sulfate + H+ + Choline in the cytosol_0. Choline sulfate sulfohydrolase (EC 3.1.6.6), encoded by fig|6666666.380013.peg.175.

TCA cycle VII (acetate-producers)
- L-Malate + Ubiquinone-8 -> Oxaloacetate + Ubiquinol-8 in the cytosol_0. FAD dependent malate dehydrogenase (EC 1.1.5.4, 1.1.99.16), encoded by fig|6666666.380013.peg.1210 or fig|6666666.380013.peg.2795 or fig|6666666.380013.peg.2796.

Polycyclic aromatic hydrocarbon degradation
- H2O + NAD + 1-Hydroxy-2-naphthaldehyde <-> NADH + 2 H+ + 1-Hydroxy-2-naphthoate in the cytosol_0. rxn03921 (EC 1.2.1.-), encoded by fig|6666666.380013.peg.2286.
- H2O + NAD + o-Formylbenzoic acid <-> NADH + 2 H+ + Phthalate in the cytosol_0. 2 formylbenzoate NAD plus oxidoreductase (EC 1.2.1.78), encoded by fig|6666666.380013.peg.2286.

rubber biosynthesis
- Isopentenyldiphosphate + Farnesyldiphosphate -> PPi + H+ + trans,trans,cis-Geranylgeranyl diphosphate in the cytosol_0. Farnesyl diphosphate Isopentenyl diphosphate farnesyl cistransferase (EC 2.5.1.-), encoded by fig|6666666.380013.peg.1628.

Lipid A-core biosynthesis (E. coli K-12)
- ADP-L-glycero-D-manno-heptose + kdo2-lipid a + 3 H+ -> heptosyl-kdo2-lipidA + ADP in the cytosol_0. heptosyltransferase I (LPS core synthesis) (EC 2.4.-.-), encoded by unknown gene.
- ADP-L-glycero-D-manno-heptose + heptosyl-kdo2-lipidA <-> ADP + heptosyl-heptosyl-kdo2-lipidA in the cytosol_0. heptosyltransferase II (LPS core synthesis) (EC 2.-.-.-), encoded by fig|6666666.380013.peg.5319.

sophoraflavanone G biosynthesis
- DMAPP + Leachianone G <-> PPi + H+ + Sophoraflavanone G in the cytosol_0. dimethylallyl-diphosphate:leachianone-G 2''-dimethylallyltransferase (EC 2.5.1.71), encoded by fig|6666666.380013.peg.5255.

gallate degradation II
- 4-Carboxy-4-hydroxy-2-oxoadipate <-> H2O + 4-Carboxy-2-hydroxy-cis,cis-muconate in the cytosol_0. rxn03050 (EC 4.2.1.-, 4.2.1.83), encoded by fig|6666666.380013.peg.3108.

D-galacturonate degradation II
- H2O + NAD + D-Galacturonate <-> NADH + 2 H+ + D-Mucic acid in the cytosol_0. D galacturonate NAD plus 1 oxidoreductase (EC 1.1.1.203), encoded by fig|6666666.380013.peg.1116.

formaldehyde oxidation II (glutathione-dependent)
- NADP + S-(Hydroxymethyl)glutathione <-> NADPH + H+ + S-Formylglutathione in the cytosol_0. S-(hydroxymethyl)glutathione:NADP+ oxidoreductase (EC 1.1.1.284), encoded by fig|6666666.380013.peg.1648.

4-hydroxyphenylacetate degradation
- H2O + 2-Hydroxyhepta-2,4-dienedioate <-> 4-Hydroxy-2-ketopimelate in the cytosol_0. rxn03347 (EC 4.2.1.-), encoded by fig|6666666.380013.peg.3108.
- H2O + 2-Oxohept-3-enedioate <-> 4-Hydroxy-2-ketopimelate in the cytosol_0. rxn02882 (EC 4.2.1.-, 4.2.1.163), encoded by fig|6666666.380013.peg.3108.

Selenocompound metabolism
- H2O + Selenomethionine <-> NH3 + 2-Oxobutyrate + Methaneselenol in the cytosol_0. Selenomethionine methanethiol-lyase (deaminating) (EC 4.4.1.1, 4.4.1.11), encoded by fig|6666666.380013.peg.5503.
- H2O + ATP + Selenide <-> Phosphate + AMP + 2 H+ + Selenophosphate in the cytosol_0. ATP:selenide, water phosphotransferase (EC 2.7.9.3), encoded by fig|6666666.380013.peg.843.

heterolactic fermentation
- NAD + 6-Phospho-D-gluconate <-> NADH + CO2 + D-Ribulose5-phosphate in the cytosol_0. rxn11040 (EC 1.1.1.343, 1.1.1.44), encoded by fig|6666666.380013.peg.3303.

superpathway of phospholipid biosynthesis II (plants)
- CTP + N-Methylethanolamine phosphate <-> PPi + CDP-N-methylethanolamine in the cytosol_0. CTP:N-methylethanolamine-phosphate cytidylyltransferase (EC 2.7.7.57), encoded by fig|6666666.380013.peg.1646.

ATP biosynthesis
- ADP [cytosol_0] + Phosphate [cytosol_0] + 4 H+ [extracellular_0] <-> H2O [cytosol_0] + ATP [cytosol_0] + 3 H+ [cytosol_0]. F1 ATPase (EC 3.6.3.14, 7.1.2.2), encoded by fig|6666666.380013.peg.5953 and unknown genes and fig|6666666.380013.peg.5950 and fig|6666666.380013.peg.5952 and fig|6666666.380013.peg.5954 and fig|6666666.380013.peg.5958 and fig|6666666.380013.peg.5951.

Isoflavonoid biosynthesis
- NADP + 2'-Hydroxydihydrodaidzein <-> NADPH + H+ + 2'-Hydroxydaidzein in the cytosol_0. 2'-hydroxy-2,3-dihydrodaidzein:NADP+ 2-oxidoreductase (EC 1.3.1.51), encoded by fig|6666666.380013.peg.5188.

adenosylcobalamin biosynthesis II (aerobic)
- S-Adenosyl-L-methionine + UroporphyrinogenIII <-> S-Adenosyl-homocysteine + H+ + Precorrin 1 in the cytosol_0. S-adenosyl-L-methionine:uroporphyrinogen-III C-methyltransferase (EC 2.1.1.107), encoded by fig|6666666.380013.peg.3544 or fig|6666666.380013.peg.2417.
- S-Adenosyl-L-methionine + Precorrin 1 <-> S-Adenosyl-homocysteine + Precorrin 2 in the cytosol_0. S-adenosyl-L-methionine:precorrin-1 C-methyltransferase (EC 2.1.1.107), encoded by fig|6666666.380013.peg.2417 or fig|6666666.380013.peg.3544.

D-Alanine metabolism
- L-Alanine <-> D-Alanine in the cytosol_0. alanine racemase (EC 5.1.1.1), encoded by fig|6666666.380013.peg.114.
- ATP + 2 D-Alanine -> ADP + Phosphate + Ala-Ala + H+ in the cytosol_0. D-AlanineD-Alanine ligase (ADP-forming) (EC 6.3.2.4), encoded by unknown gene.

aerobic respiration I (cytochrome c)
- NADH + H+ + Ubiquinone-8 -> NAD + Ubiquinol-8 in the cytosol_0. dihydronicotinamide adenine dinucleotide coenzyme Q reductase (EC 1.6.5.2, 1.6.5.3, 1.6.5.9), encoded by fig|6666666.380013.peg.976.
- Succinate + Ubiquinone-8 <-> Fumarate + Ubiquinol-8 in the cytosol_0. fumarate reductase complex ie FRD involved in anaerobic respiration repressed in aerobic respiration (EC 1.3.5.1, 1.3.99.1), encoded by fig|6666666.380013.peg.2308 or (fig|6666666.380013.peg.2306 and unknown genes and fig|6666666.380013.peg.2307 and unknown genes or (fig|6666666.380013.peg.2309 and fig|6666666.380013.peg.2308).

L-methionine degradation II
- L-Methionine <-> MTTL + 2-Aminobut-2-enoate in the cytosol_0. L-methionine methanethiol-lyase (EC 4.4.1.11), encoded by fig|6666666.380013.peg.5503.

Synthesis and degradation of ketone bodies
- HMG-CoA <-> Acetyl-CoA + Acetoacetate in the cytosol_0. S 3 hydroxy 3 methylglutaryl CoA acetoacetate lyase acetyl CoA forming (EC 4.1.3.4), encoded by fig|6666666.380013.peg.2890.
- Succinyl-CoA + Acetoacetate <-> Succinate + Acetoacetyl-CoA in the cytosol_0. succinyl CoA acetoacetate CoA transferase (EC 2.8.3.5), encoded by fig|6666666.380013.peg.3662 or fig|6666666.380013.peg.3661.

Toluene degradation
- H2O + E-Phenylitaconyl-CoA <-> (Hydroxymethylphenyl)succinyl-CoA in the cytosol_0. rxn03878 (EC 4.2.1.-), encoded by fig|6666666.380013.peg.3108.
- NAD + (Hydroxymethylphenyl)succinyl-CoA <-> NADH + H+ + Benzoylsuccinyl-CoA in the cytosol_0. (3S)-3-Hydroxyacyl-CoA:NAD+ oxidoreductase (EC 1.1.1.35), encoded by fig|6666666.380013.peg.3727.

Metabolism of xenobiotics by cytochrome P450
- NADH + H+ + Chloral hydrate <-> H2O + NAD + Trichloroethanol in the cytosol_0. Trichloroethanol:NAD+ oxidoreductase (EC 1.1.1.1), encoded by fig|6666666.380013.peg.2292 or fig|6666666.380013.peg.1418 or fig|6666666.380013.peg.4550 or fig|6666666.380013.peg.3124 or fig|6666666.380013.peg.2843.

Glycosphingolipid biosynthesis - ganglio series
- CMP-N-acetylneuraminate + GM3 <-> CMP + H+ + GD3 in the cytosol_0. CMP N acetylneuraminate alpha N acetylneuraminyl 2 3 beta D galactoside alpha 2 8 N acetylneuraminyltransferase (EC 2.4.99.8), encoded by fig|6666666.380013.peg.746.

long-chain fatty acid activation
- ATP + CoA + ocdca -> PPi + AMP + H+ + strcoa in the cytosol_0. acyl coenzyme A ligase (EC 6.2.1.3), encoded by fig|6666666.380013.peg.3162 or fig|6666666.380013.peg.4348 or fig|6666666.380013.peg.4974 or fig|6666666.380013.peg.4346.
- ATP + CoA + Myristic acid -> PPi + AMP + H+ + Myristoyl-CoA in the cytosol_0. acyl coenzyme A ligase (EC 6.2.1.3), encoded by fig|6666666.380013.peg.3162 or fig|6666666.380013.peg.4348 or fig|6666666.380013.peg.4974 or fig|6666666.380013.peg.4346.

L-lysine biosynthesis V
- NADPH + H+ + N2-Acetyl-L-aminoadipyl-delta-phosphate -> NADP + Phosphate + N2-Acetyl-L-aminoadipate semialdehyde in the cytosol_0. rxn04658 (EC 1.2.1.-), encoded by fig|6666666.380013.peg.2286.

Sesquiterpenoid and triterpenoid biosynthesis
- Farnesyldiphosphate <-> PPi + H+ + alpha-Farnesene in the cytosol_0. 2E 6E farnesyl diphosphate lyase 3E 6E alpha farnesene forming (EC 4.2.3.46), encoded by fig|6666666.380013.peg.2145.

superpathway of cytosolic glycolysis (plants), pyruvate dehydrogenase and TCA cycle
- NAD + CoA + 2-Oxoglutarate <-> NADH + CO2 + Succinyl-CoA in the cytosol_0. 2 Oxoglutarate dehydrogenase complex (EC 1.2.1.M9, 1.2.4.2, 1.8.1.4), encoded by fig|6666666.380013.peg.2310 or fig|6666666.380013.peg.2312 or fig|6666666.380013.peg.2311 or fig|6666666.380013.peg.2644.

Drug metabolism - other enzymes
- PRPP + 5-FU <-> PPi + 5-Fluorouridine monophosphate in the cytosol_0. 5 fluorouridine monophosphate diphosphate phospho alpha D ribosyl transferase (EC 2.4.2.10), encoded by fig|6666666.380013.peg.4045.
- H2O + H+ + 5'-Deoxy-5-fluorocytidine <-> NH3 + Doxifluridine in the cytosol_0. 5'-deoxy-5-fluorocytidine aminohydrolase (EC 3.5.4.5), encoded by fig|6666666.380013.peg.3957 or fig|6666666.380013.peg.2583.

Styrene degradation
- H2O + Acrylamide -> NH3 + Acrylate in the cytosol_0. AMID5 (EC 3.5.1.4), encoded by fig|6666666.380013.peg.1528 or fig|6666666.380013.peg.558.

arsenic detoxification (mammals)
- Arsenite [cytosol_0] <-> Arsenite [extracellular_0]. arsenite transporter via uniport, encoded by fig|6666666.380013.peg.4030.

C5-Branched dibasic acid metabolism
- L-Citramalyl-CoA <-> H2O + Itaconyl-CoA in the cytosol_0. 3S citramalyl CoA hydro lyase itaconyl CoA forming (EC 4.2.1.56), encoded by fig|6666666.380013.peg.2289.

L-cysteine degradation III
- HCN + Mercaptopyruvate <-> Pyruvate + H+ + Thiocyanate in the cytosol_0. 3-mercaptopyruvate:cyanide sulfurtransferase (EC 2.8.1.2), encoded by fig|6666666.380013.peg.534.

superpathway of purine nucleotides de novo biosynthesis II
- ATP + Formate + GAR -> ADP + Phosphate + H+ + N-Formyl-GAR in the cytosol_0. glycinamide ribonucleotide transformylase (EC 2.1.2.-), encoded by fig|6666666.380013.peg.1555.

pentose phosphate pathway (oxidative branch) I
- NADP + D-glucose-6-phosphate <-> NADPH + H+ + 6-phospho-D-glucono-1-5-lactone in the cytosol_0. D glucose 6 phosphate NADP plus 1 oxidoreductase (EC 1.1.1.363, 1.1.1.49), encoded by fig|6666666.380013.peg.1380 or fig|6666666.380013.peg.3302.

2'-deoxymugineic acid phytosiderophore biosynthesis
- 3 S-Adenosyl-L-methionine <-> 4 H+ + 3 5-Methylthioadenosine + Nicotianamine in the cytosol_0. S adenosyl L methionine S adenosyl L methionine 3 amino 3 carboxypropyltransferase (EC 2.5.1.43), encoded by fig|6666666.380013.peg.4135.

L-isoleucine degradation I
- NAD + CoA + 3MOP -> NADH + 2-Methylbutyryl-CoA + CO2 in the cytosol_0. S 3 methyl 2 oxopentanoate NAD plus 2 oxidoreductase CoA methylbutanoylating (EC 1.2.1.-, 1.2.1.25), encoded by unknown gene.

superpathway of (Kdo)2-lipid A biosynthesis
- D-Ribulose5-phosphate -> D-Arabinose5-phosphate in the cytosol_0. D arabinose 5 phosphate aldose ketose isomerase (EC 5.3.1.13), encoded by unknown gene.